One subsystem of filtered-Reactions.tbl (DriesClose/Validation-PaRMMoSaHN), a genome-scale metabolic model of an organism or community that the file does not name: 19 reactions and 1 gene.

1. Succinyl-CoA:acetyl-CoA C-acyltransferase, EC 2.3.1.9, 2.3.1.16
   CoA + 3-Oxoadipyl-CoA → Acetyl-CoA + Succinyl-CoA  (cytosol)
   Genes: OCPOBL_18985
   KEGG R00829; MetaNetX MNXR94967

2. acetyl-CoA:propanoyl-CoA 2-C-acetyltransferase, EC 2.3.1.9, 2.3.1.16
   Acetyl-CoA + Propionyl-CoA ⇌ CoA + 2-Methylacetoacetyl-CoA  (cytosol)
   Genes: OCPOBL_18985
   KEGG R00927; MetaNetX MNXR95195

3. butanoyl-CoA:acetyl-CoA C-butanoyltransferase, EC 2.3.1.9, 2.3.1.16
   Acetyl-CoA + Butyryl-CoA ⇌ CoA + 3-Oxohexanoyl-CoA  (cytosol)
   Genes: OCPOBL_18985
   KEGG R01177; MetaNetX MNXR95196

4. Octanoyl-CoA:acetyl-CoA C-acyltransferase, EC 2.3.1.9, 2.3.1.16
   Acetyl-CoA + Octanoyl-CoA ⇌ CoA + 3-Oxodecanoyl-CoA  (cytosol)
   Genes: OCPOBL_18985
   KEGG R03778; MetaNetX MNXR95198

5. myristoyl-CoA:acetylCoA C-myristoyltransferase, EC 2.3.1.9, 2.3.1.16
   Acetyl-CoA + Myristoyl-CoA ⇌ CoA + 3-Oxopalmitoyl-CoA  (cytosol)
   Genes: OCPOBL_18985
   KEGG R03991; MetaNetX MNXR95203

6. Decanoyl-CoA:acetyl-CoA C-acyltransferase, EC 2.3.1.9, 2.3.1.16
   Acetyl-CoA + Decanoyl-CoA ⇌ CoA + 3-Oxododecanoyl-CoA  (cytosol)
   Genes: OCPOBL_18985
   KEGG R04742; MetaNetX MNXR95200

7. Hexanoyl-CoA:acetyl-CoA C-acyltransferase, EC 2.3.1.9, 2.3.1.16
   Acetyl-CoA + Hexanoyl-CoA ⇌ CoA + 3-Oxooctanoyl-CoA  (cytosol)
   Genes: OCPOBL_18985
   KEGG R04747; MetaNetX MNXR109092

8. rxn03796, EC 2.3.1.9, 2.3.1.16
   CoA + Benzoyl acetyl-CoA ⇌ H+ + Acetyl-CoA + Benzoyl-CoA  (cytosol)
   Genes: OCPOBL_18985
   KEGG R05506; MetaNetX MNXR109642

9. Acyl-CoA:acetyl-CoA C-acyltransferase, EC 2.3.1.9, 2.3.1.16
   Acetyl-CoA + Acyl-CoA ⇌ CoA + 3-Oxoacyl-CoA  (cytosol)
   Genes: OCPOBL_18985
   KEGG R00391; MetaNetX MNXR100928

10. Lauroyl-CoA:acetyl-CoA C-acyltransferase, EC 2.3.1.9, 2.3.1.16
   Acetyl-CoA + Lauroyl-CoA ⇌ CoA + 3-Oxotetradecanoyl-CoA  (cytosol)
   Genes: OCPOBL_18985
   KEGG R03858; MetaNetX MNXR95201

11. rxn07681, EC 2.3.1.9, 2.3.1.16
   Acetyl-CoA + OPC6-CoA ⇌ CoA + 3-Oxo-OPC8-CoA  (cytosol)
   Genes: OCPOBL_18985
   KEGG R07891; MetaNetX MNXR111474

12. rxn07685, EC 2.3.1.9, 2.3.1.16
   Acetyl-CoA + OPC4-CoA ⇌ CoA + 3-Oxo-OPC6-CoA  (cytosol)
   Genes: OCPOBL_18985
   KEGG R07895; MetaNetX MNXR111478

13. rxn07689, EC 2.3.1.9, 2.3.1.16
   Acetyl-CoA + (+)-7-Isojasmonic acid CoA ⇌ CoA + 3-Oxo-OPC4-CoA  (cytosol)
   Genes: OCPOBL_18985
   KEGG R07899; MetaNetX MNXR111482

14. rxn07727, EC 2.3.1.9, 2.3.1.16
   Acetyl-CoA + (4Z,7Z,10Z,13Z,16Z,19Z)-Docosahexaenoyl-CoA ⇌ CoA + (6Z,9Z,12Z,15Z,18Z,21Z)-3-Oxotetracosahexa-6,9,12,15,18,21-enoyl-CoA  (cytosol)
   Genes: OCPOBL_18985
   KEGG R07937; MetaNetX MNXR111520

15. rxn07743, EC 2.3.1.9, 2.3.1.16
   Acetyl-CoA + (4Z,7Z,10Z,13Z,16Z)-Docosapentaenoyl-CoA ⇌ CoA + (6Z,9Z,12Z,15Z,18Z)-3-Oxotetracosapenta-6,9,12,15,18-enoyl-CoA  (cytosol)
   Genes: OCPOBL_18985
   KEGG R07953; MetaNetX MNXR111536

16. 7-methyl-3-oxo-6-octenoyl-CoA:acetyl-CoA C-acyltransferase, EC 2.3.1.9, 2.3.1.16
   CoA + 7-Methyl-3-oxo-6-octenoyl-CoA ⇌ Acetyl-CoA + 5-Methylhex-4-enoyl-CoA  (cytosol)
   Genes: OCPOBL_18985
   KEGG R08091; MetaNetX MNXR111670

17. 3-methylcrotonyl-CoA:acetyl-CoA C-acyltransferase, EC 2.3.1.9, 2.3.1.16
   CoA + 5-Methyl-3-oxo-4-hexenoyl-CoA ⇌ H+ + Acetyl-CoA + Dimethylacryloyl-CoA  (cytosol)
   Genes: OCPOBL_18985
   KEGG R08095; MetaNetX MNXR111674

18. acetyl-CoA C-acyltransferase, putative / 3-ketoacyl-CoA thiolase, putative, EC 2.3.1.9, 2.3.1.16
   CoA + 3alpha,7alpha-Dihydroxy-5beta-24-oxocholestanoyl-CoA → Propionyl-CoA + Chenodeoxyglycocholoyl-CoA  (cytosol)
   Genes: OCPOBL_18985

19. 3-ketoacyl-CoA thiolase, EC 2.3.1.9, 2.3.1.16
   CoA + 3-Oxostearoyl-CoA → H+ + Acetyl-CoA + Palmitoyl-CoA  (cytosol)
   Genes: OCPOBL_18985

Subsystem: 4-ethylphenol degradation (anaerobic)